A KEGG organism pathway
Organism: kgo
Derived from the reference map by orthology, which does not show that the pathway is active here.

## Reactions
* Adenylyl sulfate => 3'-Phosphoadenylyl sulfate. ATP + Adenylyl sulfate <=> ADP + 3'-Phosphoadenylyl sulfate (R00509, EC 2.7.1.25). Catalysed by adenylylsulfate kinase: cysC (CEW81_05110).
* O-Acetyl-L-serine + Hydrogen sulfide => L-Cysteine. O-Acetyl-L-serine + Hydrogen sulfide <=> L-Cysteine + Acetate (R00897, EC 2.5.1.47). Catalysed by cysteine synthase: cysK (CEW81_06905), CEW81_18825.
* O-Succinyl-L-homoserine + Hydrogen sulfide => Succinate + L-Homocysteine. O-Succinyl-L-homoserine + Hydrogen sulfide <=> L-Homocysteine + Succinate (R01288, EC 2.5.1.48). Catalysed by cystathionine gamma-synthase: CEW81_24350.
* Alkanesulfonate => Sulfite. Alkanesulfonate + Reduced FMN + Oxygen <=> Aldehyde + FMN + Sulfite + H2O (R07210, EC 1.14.14.5). Catalysed by FMN reductase: CEW81_15930.
* Methanesulfonic acid => Sulfite. Methanesulfonic acid + Reduced FMN + Oxygen <=> FMN + Sulfite + H2O + Formaldehyde (R10206, EC 1.14.14.34, 1.14.14.5). Catalysed by FMN reductase: CEW81_15930.

## Other genes on the map
* CEW81_06840: thiosulfate transporter subunit [K02048]
* CEW81_00735: sulfate transporter subunit [K23163]
* cysT (CEW81_06845): sulfate ABC transporter permease subunit CysT [K02046]
* CEW81_04450: taurine ABC transporter substrate-binding protein [K15551]
* CEW81_07740: alkanesulfonate-binding protein [K15553]
* CEW81_07750: ABC transporter ATP-binding protein [K15555; EC 7.6.2.14]

This pathway is Sulfur metabolism - kgo.
KEGG pathway kgo00920
Class: Metabolism > Energy metabolism

Sulfur is an essential element for life and the metabolism of organic sulfur compounds plays an important role in the global sulfur cycle. Sulfur occurs in various oxidation states ranging from +6 in sulfate to -2 in sulfide (H2S). Sulfate reduction can occur in both an energy consuming assimilatory pathway and an energy producing dissimilatory pathway. The assimilatory pathway, which is found in a wide range of organisms, produces reduced sulfur compounds for the biosynthesis of S-containing amino acids and does not lead to direct excretion of sulfide. In the dissimilatory pathway, which is restricted to obligatory anaerobic bacterial and archaeal lineages, sulfate (or sulfur) is the terminal electron acceptor of the respiratory chain producing large quantities of inorganic sulfide. Both pathways start from the activation of sulfate by reaction with ATP to form adenylyl sulfate (APS). In the assimilatory pathway APS is converted to 3'-phosphoadenylyl sulfate (PAPS) and then reduced to sulfite, and sulfite is further reduced to sulfide by the assimilatory sulfite reductase. In the dissimilatory pathway APS is directly reduced to sulfite, and sulfite is further reduced to sulfide by the dissimilatory sulfite reductase. The capacity for oxidation of sulfur is quite widespread among bacteria and archaea, comprising phototrophs and chemolithoautotrophs. The SOX (sulfur-oxidation) system is a well-known sulfur oxidation pathway and is found in both photosynthetic and non-photosynthetic sulfur-oxidizing bacteria. Green sulfur bacteria and purple sulfur bacteria carry out anoxygenic photosynthesis with reduced sulfur compounds such as sulfide and elemental sulfur, as well as thiosulfate (in some species with the SOX system), as the electron donor for photoautotrophic growth. In some chemolithoautotrophic sulfur oxidizers (such as Thiobacillus denitrificans), it has been suggested that dissimilatory sulfur reduction enzymes operate in the reverse direction, forming a sulfur oxidation pathway from sulfite to APS and then to sulfate.
